Glycine, serine, alanine, and threonine metabolism in an organism or community that the file does not name
Subsystem of B_caccae (behzadk/ParaGEM), a genome-scale metabolic model of an organism or community that the file does not name. It holds 3 reactions and 3 genes.
The model file names no subsystems; reactions are grouped by the subsystem or pathway that their identifiers have in BiGG, VMH, KEGG or MetaCyc, so a group may be only a fragment of its pathway.

reaction | equation | compartment | EC | gene rule | PMID
GLYATi: Glycine C acetyltransferase  irreversible | L-2-Amino-3-oxobutanoate + Coenzyme A → Acetyl-CoA + Glycine | cytosol | 2.3.1.37 | EDM20346_1 | -
THRA2i: L-allo-Threonine Aldolase | L-Allo-threonine → Acetaldehyde + Glycine | cytosol | 4.1.2.5 | EDM19943_1 or EDM22394_1 | -
THRAi: Threonine aldolase | L-Threonine → Acetaldehyde + Glycine | cytosol | 4.1.2.5 | EDM19943_1 or EDM22394_1 | -

Genes: EDM20346_1, EDM19943_1, EDM22394_1